GCA_042849935.1 (dienerlab/2026_strain_course): limonene degradation IV (anaerobic)
Organism: an organism or community that the file does not name
24 reactions and 5 genes.

- H2O + NADP + 2,5-Dioxopentanoate <-> 2 H+ + NADPH + 2-Oxoglutarate in the cytosol. 2,5-dioxopentanoate:NADP+ 5-oxidoreductase (EC 1.2.1.3), encoded by BAABZL010000001_1_3735 or BAABZL010000001_1_4025 or BAABZL010000001_1_5797 or BAABZL010000001_1_5798.
- H2O + NAD + Acetaldehyde -> 2 H+ + NADH + Acetate in the cytosol. Acetaldehyde:NAD+ oxidoreductase (EC 1.2.1.3), encoded by BAABZL010000001_1_3735 or BAABZL010000001_1_4025 or BAABZL010000001_1_5797 or BAABZL010000001_1_5798.
- 2 H+ + NADH + beta-Alanine <-> H2O + NAD + 3-Aminopropanal in the cytosol. 3-aminopropanal:NAD+ oxidoreductase (EC 1.2.1.3), encoded by BAABZL010000001_1_3735 or BAABZL010000001_1_4025 or BAABZL010000001_1_5797 or BAABZL010000001_1_5798.
- H2O + NAD + D-Glyceraldehyde -> 2 H+ + NADH + Glycerate in the cytosol. D-Glyceraldehyde:NAD+ oxidoreductase (EC 1.2.1.3), encoded by BAABZL010000001_1_3735 or BAABZL010000001_1_4025 or BAABZL010000001_1_5797 or BAABZL010000001_1_5798.
- H2O + NADP + 4-Aminobutanal -> 2 H+ + NADPH + GABA in the cytosol. 4-Aminobutyraldehyde:NAD+ oxidoreductase (EC 1.2.1.3), encoded by BAABZL010000001_1_3735 or BAABZL010000001_1_4025 or BAABZL010000001_1_5797 or BAABZL010000001_1_5798.
- H2O + NAD + 4-Aminobutanal -> 2 H+ + NADH + GABA in the cytosol. 4-aminobutanal:NAD+ 1-oxidoreductase (EC 1.2.1.3), encoded by BAABZL010000001_1_3735 or BAABZL010000001_1_4025 or BAABZL010000001_1_5797 or BAABZL010000001_1_5798.
- H2O + NAD + Indoleacetaldehyde <-> 2 H+ + NADH + Indoleacetate in the cytosol. Indole-3-acetaldehyde:NAD+ oxidoreductase (EC 1.2.1.3), encoded by BAABZL010000001_1_3735 or BAABZL010000001_1_4025 or BAABZL010000001_1_5797 or BAABZL010000001_1_5798.
- H2O + NAD + 2-Propyn-1-al <-> 2 H+ + NADH + Propynoate in the cytosol. 2-Propyn-1-al:NAD+ oxidoreductase (EC 1.2.1.3), encoded by BAABZL010000001_1_3735 or BAABZL010000001_1_4025 or BAABZL010000001_1_5797 or BAABZL010000001_1_5798.
- 2 H2O + NAD + Glucurone -> 3 H+ + NADH + D-Glucarate in the cytosol. D-Glucuronolactone:NAD+ oxidoreductase (EC 1.2.1.3), encoded by BAABZL010000001_1_3735 or BAABZL010000001_1_4025 or BAABZL010000001_1_5797 or BAABZL010000001_1_5798.
- H2O + NAD + 4-Trimethylammoniobutanal <-> 2 H+ + NADH + gamma-butyrobetaine in the cytosol. 4-Trimethylammoniobutanal:NAD+ 1-oxidoreductase (EC 1.2.1.3), encoded by BAABZL010000001_1_3735 or BAABZL010000001_1_4025 or BAABZL010000001_1_5797 or BAABZL010000001_1_5798.
- H2O + NAD + Protocatechuatealdehyde <-> 2 H+ + NADH + Homoprotocatechuate in the cytosol. 3,4-Dihydroxyphenylacetaldehyde:NAD+ oxidoreductase (EC 1.2.1.3), encoded by BAABZL010000001_1_3735 or BAABZL010000001_1_4025 or BAABZL010000001_1_5797 or BAABZL010000001_1_5798.
- H2O + NAD + 3-Oxo-2-methylpropanoate <-> 2 H+ + NADH + Methylmalonate in the cytosol. (S)-Methylmalonate semialdehyde:NAD+ oxidoreductase (EC 1.2.1.3), encoded by BAABZL010000001_1_3735 or BAABZL010000001_1_4025 or BAABZL010000001_1_5797 or BAABZL010000001_1_5798.
- NAD + Perillyl alcohol <-> H+ + NADH + Perillaldehyde in the cytosol. Perillyl-alcohol:NAD+ oxidoreductase (EC 1.1.1.144), encoded by BAABZL010000001_1_1301.
- H2O + NAD + Perillaldehyde <-> 2 H+ + NADH + Perillic acid in the cytosol. Aldehyde:NAD+ oxidoreductase (EC 1.2.1.3), encoded by BAABZL010000001_1_3735 or BAABZL010000001_1_4025 or BAABZL010000001_1_5797 or BAABZL010000001_1_5798.
- H2O + NAD + Imidazole acetaldehyde <-> 2 H+ + NADH + 4-Imidazoleacetate in the cytosol. Imidazole acetaldehyde:NAD+ oxidoreductase (EC 1.2.1.3), encoded by BAABZL010000001_1_3735 or BAABZL010000001_1_4025 or BAABZL010000001_1_5797 or BAABZL010000001_1_5798.
- H2O + NAD + 3alpha,7alpha-Dihydroxy-5beta-cholestan-26-al <-> 2 H+ + NADH + 3alpha,7alpha-Dihydroxy-5beta-cholestanate in the cytosol. 3alpha,7alpha-Dihydroxy-5beta-cholestan-26-al:NAD+ oxidoreductase (EC 1.2.1.3), encoded by BAABZL010000001_1_3735 or BAABZL010000001_1_4025 or BAABZL010000001_1_5797 or BAABZL010000001_1_5798.
- H2O + NAD + 3,4-Dihydroxymandelaldehyde <-> 2 H+ + NADH + Dihydroxymandelic acid in the cytosol. 3,4-Dihydroxymandelaldehyde:NAD+ oxidoreductase (EC 1.2.1.3), encoded by BAABZL010000001_1_3735 or BAABZL010000001_1_4025 or BAABZL010000001_1_5797 or BAABZL010000001_1_5798.
- H2O + NAD + 3-Methoxy-4-hydroxyphenylglycolaldehyde <-> 2 H+ + NADH + Vanillylmandelic acid in the cytosol. 3-Methoxy-4-hydroxyphenylglycolaldehyde:NAD+ oxidoreductase (EC 1.2.1.3), encoded by BAABZL010000001_1_3735 or BAABZL010000001_1_4025 or BAABZL010000001_1_5797 or BAABZL010000001_1_5798.
- H2O + NAD + 5-Hydroxyindoleacetaldehyde <-> 2 H+ + NADH + 5-Hydroxyindoleacetate in the cytosol. 5-Hydroxyindoleacetaldehyde:NAD+ oxidoreductase (EC 1.2.1.3), encoded by BAABZL010000001_1_3735 or BAABZL010000001_1_4025 or BAABZL010000001_1_5797 or BAABZL010000001_1_5798.
- H2O + NAD + N4-Acetylaminobutanal <-> 2 H+ + NADH + 4-Acetamidobutanoate in the cytosol. N4-Acetylaminobutanal:NAD+ oxidoreductase (EC 1.2.1.3), encoded by BAABZL010000001_1_3735 or BAABZL010000001_1_4025 or BAABZL010000001_1_5797 or BAABZL010000001_1_5798.
- H2O + NAD + 2-Chloroethanal <-> 2 H+ + NADH + Chloroacetic acid in the cytosol. Chloroacetaldehyde:NAD+ oxidoreductase (EC 1.2.1.3), encoded by BAABZL010000001_1_4025 or BAABZL010000001_1_5797 or BAABZL010000001_1_5798.
- H2O + NAD + octanal <-> 2 H+ + NADH + octanoate in the cytosol. 1-octanal dehydrogenase (NAD+) (EC 1.2.1.3), encoded by BAABZL010000001_1_3735 or BAABZL010000001_1_4025 or BAABZL010000001_1_5797 or BAABZL010000001_1_5798.
- H2O + NAD + 1-Octanal <-> 2 H+ + NADH + octanoate in the cytosol. fatty aldehyde dehydrogenase (EC 1.2.1.3), encoded by BAABZL010000001_1_3735 or BAABZL010000001_1_4025 or BAABZL010000001_1_5797 or BAABZL010000001_1_5798.
- H2O + NAD + 3-Butyn-1-al <-> 2 H+ + NADH + 3-Butynoate in the cytosol. 3-Butyn-1-al:NAD+ oxidoreductase (EC 1.2.1.3), encoded by BAABZL010000001_1_3735 or BAABZL010000001_1_4025 or BAABZL010000001_1_5797 or BAABZL010000001_1_5798.